A KEGG organism pathway
Organism: Agrobacterium tumefaciens Ach5 (Prokaryotes > Bacteria > Alphaproteobacteria > Agrobacterium)
Genes are placed on KEGG's reference pathway by orthology. The organism may not use every step.

Reaction sequence 1 (genes listed for only part of it)
1. Palmitoyl-CoA => trans-Hexadec-2-enoyl-CoA. Palmitoyl-CoA + FAD <=> trans-Hexadec-2-enoyl-CoA + FADH2 (R01279, EC 1.3.8.7). Catalysed by acyl-CoA dehydrogenase: acd (Ach5_24570).
2. trans-Hexadec-2-enoyl-CoA <=> (S)-3-Hydroxyhexadecanoyl-CoA. (S)-3-Hydroxyhexadecanoyl-CoA <=> trans-Hexadec-2-enoyl-CoA + H2O (R04738, EC 4.2.1.17). Catalysed by enoyl-CoA hydratase: fadB (Ach5_02980); 3-hydroxyacyl-CoA dehydrogenase / enoyl-CoA hydratase / 3-hydroxybutyryl-CoA epimerase: fadB (Ach5_04300).
3. (S)-3-Hydroxyhexadecanoyl-CoA <=> 3-Oxopalmitoyl-CoA. (S)-3-Hydroxyhexadecanoyl-CoA + NAD+ <=> 3-Oxopalmitoyl-CoA + NADH + H+ (R04737, EC 1.1.1.35). Catalysed by 3-hydroxyacyl-CoA dehydrogenase / enoyl-CoA hydratase / 3-hydroxybutyryl-CoA epimerase: fadB.
4. 3-Oxopalmitoyl-CoA <=> Tetradecanoyl-CoA + Acetyl-CoA. Reaction R03991. No gene is listed for this step.
5. Tetradecanoyl-CoA => trans-Tetradec-2-enoyl-CoA. Tetradecanoyl-CoA + FAD <=> trans-Tetradec-2-enoyl-CoA + FADH2 (R03990, EC 1.3.8.7). Catalysed by acyl-CoA dehydrogenase: acd.
6. trans-Tetradec-2-enoyl-CoA <=> (S)-3-Hydroxytetradecanoyl-CoA. (S)-3-Hydroxytetradecanoyl-CoA <=> trans-Tetradec-2-enoyl-CoA + H2O (R04740, EC 4.2.1.17). Catalysed by enoyl-CoA hydratase: fadB; 3-hydroxyacyl-CoA dehydrogenase / enoyl-CoA hydratase / 3-hydroxybutyryl-CoA epimerase: fadB.
7. (S)-3-Hydroxytetradecanoyl-CoA <=> 3-Oxotetradecanoyl-CoA. (S)-3-Hydroxytetradecanoyl-CoA + NAD+ <=> 3-Oxotetradecanoyl-CoA + NADH (R04739, EC 1.1.1.35). Catalysed by 3-hydroxyacyl-CoA dehydrogenase / enoyl-CoA hydratase / 3-hydroxybutyryl-CoA epimerase: fadB.
8. 3-Oxotetradecanoyl-CoA <=> Lauroyl-CoA + Acetyl-CoA. Reaction R03858. No gene is listed for this step.
9. Lauroyl-CoA => 2-trans-Dodecenoyl-CoA. Lauroyl-CoA + FAD <=> 2-trans-Dodecenoyl-CoA + FADH2 (R03857, EC 1.3.8.7). Catalysed by acyl-CoA dehydrogenase: acd.
10. 2-trans-Dodecenoyl-CoA <=> (S)-3-Hydroxydodecanoyl-CoA. (S)-3-Hydroxydodecanoyl-CoA <=> 2-trans-Dodecenoyl-CoA + H2O (R04170, EC 4.2.1.17). Catalysed by enoyl-CoA hydratase: fadB; 3-hydroxyacyl-CoA dehydrogenase / enoyl-CoA hydratase / 3-hydroxybutyryl-CoA epimerase: fadB.
11. (S)-3-Hydroxydodecanoyl-CoA <=> 3-Oxododecanoyl-CoA. (S)-3-Hydroxydodecanoyl-CoA + NAD+ <=> 3-Oxododecanoyl-CoA + NADH + H+ (R04741, EC 1.1.1.35). Catalysed by 3-hydroxyacyl-CoA dehydrogenase / enoyl-CoA hydratase / 3-hydroxybutyryl-CoA epimerase: fadB.
12. 3-Oxododecanoyl-CoA <=> Decanoyl-CoA + Acetyl-CoA. Reaction R04742. No gene is listed for this step.
13. Decanoyl-CoA => trans-Dec-2-enoyl-CoA. Decanoyl-CoA + FAD <=> trans-Dec-2-enoyl-CoA + FADH2 (R04754, EC 1.3.8.7). Catalysed by acyl-CoA dehydrogenase: acd.
14. trans-Dec-2-enoyl-CoA <=> (S)-Hydroxydecanoyl-CoA. (S)-Hydroxydecanoyl-CoA <=> trans-Dec-2-enoyl-CoA + H2O (R04744, EC 4.2.1.17). Catalysed by enoyl-CoA hydratase: fadB; 3-hydroxyacyl-CoA dehydrogenase / enoyl-CoA hydratase / 3-hydroxybutyryl-CoA epimerase: fadB.
15. (S)-Hydroxydecanoyl-CoA <=> 3-Oxodecanoyl-CoA. Reaction R04743. No gene is listed for this step.
16. 3-Oxodecanoyl-CoA <=> Octanoyl-CoA + Acetyl-CoA. Reaction R03778. No gene is listed for this step.
17. Octanoyl-CoA => trans-Oct-2-enoyl-CoA. Octanoyl-CoA + FAD <=> trans-Oct-2-enoyl-CoA + FADH2 (R03777, EC 1.3.8.7). Catalysed by acyl-CoA dehydrogenase: acd.
18. trans-Oct-2-enoyl-CoA <=> (S)-3-Hydroxyoctanoyl-CoA. (S)-3-Hydroxyoctanoyl-CoA <=> trans-Oct-2-enoyl-CoA + H2O (R04746, EC 4.2.1.17). Catalysed by enoyl-CoA hydratase: fadB; 3-hydroxyacyl-CoA dehydrogenase / enoyl-CoA hydratase / 3-hydroxybutyryl-CoA epimerase: fadB.
19. (S)-3-Hydroxyoctanoyl-CoA <=> 3-Oxooctanoyl-CoA. (S)-3-Hydroxyoctanoyl-CoA + NAD+ <=> 3-Oxooctanoyl-CoA + NADH + H+ (R04745, EC 1.1.1.35). Catalysed by 3-hydroxyacyl-CoA dehydrogenase / enoyl-CoA hydratase / 3-hydroxybutyryl-CoA epimerase: fadB.
20. 3-Oxooctanoyl-CoA <=> Hexanoyl-CoA + Acetyl-CoA. Reaction R04747. No gene is listed for this step.
21. Hexanoyl-CoA => trans-Hex-2-enoyl-CoA. Hexanoyl-CoA + FAD <=> trans-Hex-2-enoyl-CoA + FADH2 (R04751, EC 1.3.8.1, 1.3.8.7). Catalysed by butyryl-CoA dehydrogenase: mmgC (Ach5_33330); acyl-CoA dehydrogenase: acd.
22. trans-Hex-2-enoyl-CoA <=> (S)-Hydroxyhexanoyl-CoA. (S)-Hydroxyhexanoyl-CoA <=> trans-Hex-2-enoyl-CoA + H2O (R04749, EC 4.2.1.17). Catalysed by enoyl-CoA hydratase: fadB; 3-hydroxyacyl-CoA dehydrogenase / enoyl-CoA hydratase / 3-hydroxybutyryl-CoA epimerase: fadB.
23. (S)-Hydroxyhexanoyl-CoA <=> 3-Oxohexanoyl-CoA. (S)-Hydroxyhexanoyl-CoA + NAD+ <=> 3-Oxohexanoyl-CoA + NADH + H+ (R04748, EC 1.1.1.35). Catalysed by 3-hydroxyacyl-CoA dehydrogenase / enoyl-CoA hydratase / 3-hydroxybutyryl-CoA epimerase: fadB.
24. 3-Oxohexanoyl-CoA <=> Butanoyl-CoA + Acetyl-CoA. Acetyl-CoA + Butanoyl-CoA <=> CoA + 3-Oxohexanoyl-CoA (R01177, EC 2.3.1.9). Catalysed by acetyl-CoA C-acetyltransferase: atoB (Ach5_33340), phbA (Ach5_26520), Ach5_04290, Ach5_48330, acaB (Ach5_27820).
25. Butanoyl-CoA => Crotonoyl-CoA. Butanoyl-CoA + FAD <=> FADH2 + Crotonoyl-CoA (R01175, EC 1.3.8.1, 1.3.8.7). Catalysed by butyryl-CoA dehydrogenase: mmgC; acyl-CoA dehydrogenase: acd.
26. Crotonoyl-CoA <=> (S)-3-Hydroxybutanoyl-CoA. (S)-3-Hydroxybutanoyl-CoA <=> Crotonoyl-CoA + H2O (R03026, EC 4.2.1.17). Catalysed by enoyl-CoA hydratase: fadB; 3-hydroxyacyl-CoA dehydrogenase / enoyl-CoA hydratase / 3-hydroxybutyryl-CoA epimerase: fadB.
27. (S)-3-Hydroxybutanoyl-CoA <=> Acetoacetyl-CoA. (S)-3-Hydroxybutanoyl-CoA + NAD+ <=> Acetoacetyl-CoA + NADH + H+ (R01975, EC 1.1.1.35). Catalysed by 3-hydroxyacyl-CoA dehydrogenase / enoyl-CoA hydratase / 3-hydroxybutyryl-CoA epimerase: fadB.
28. Acetoacetyl-CoA <=> Acetyl-CoA. 2 Acetyl-CoA <=> CoA + Acetoacetyl-CoA (R00238, EC 2.3.1.9). Catalysed by acetyl-CoA C-acetyltransferase: atoB, phbA, Ach5_04290, Ach5_48330, acaB.

Further reactions
Hexadecanoic acid <=> Palmitoyl-CoA. ATP + Hexadecanoic acid + CoA <=> AMP + Palmitoyl-CoA + Diphosphate (R01280, EC 6.2.1.3). Catalysed by long-chain-fatty-acid---CoA ligase: fadD (Ach5_03780), Ach5_40340.
(S)-3-Hydroxybutanoyl-CoA <=> (R)-3-Hydroxybutanoyl-CoA (R03276, EC 5.1.2.3). Catalysed by 3-hydroxyacyl-CoA dehydrogenase / enoyl-CoA hydratase / 3-hydroxybutyryl-CoA epimerase: fadB.
Glutaryl-CoA => Crotonoyl-CoA. Glutaryl-CoA + FAD <=> FADH2 + Crotonoyl-CoA + CO2 (R02487, EC 1.3.8.6). Catalysed by glutaryl-CoA dehydrogenase: gcdH (Ach5_41170).
Primary alcohol <=> Aldehyde. Primary alcohol + NAD+ <=> Aldehyde + NADH + H+ (R00623, EC 1.1.1.1). Catalysed by S-(hydroxymethyl)glutathione dehydrogenase / alcohol dehydrogenase: adhC (Ach5_16000); alcohol dehydrogenase, propanol-preferring: adhP (Ach5_05470).
Aldehyde <=> Fatty acid. Aldehyde + NAD+ + H2O <=> Fatty acid + NADH + H+ (R00631, EC 1.2.1.3). Catalysed by aldehyde dehydrogenase (NAD+): Ach5_32630, Ach5_49760, Ach5_50690, Ach5_47420, Ach5_48430.
Oxidized rubredoxin => Reduced rubredoxin. 2 Reduced rubredoxin + NAD+ + H+ <=> 2 Oxidized rubredoxin + NADH (R02000, EC 1.18.1.3). Catalysed by 3-phenylpropionate/trans-cinnamate dioxygenase ferredoxin reductase component: Ach5_09360.

Name of this pathway: Fatty acid degradation - Agrobacterium tumefaciens Ach5
KEGG pathway atf00071
Class: Metabolism > Lipid metabolism

Modules complete in this genome
beta-Oxidation, acyl-CoA synthesis (M00086)
